azospira_genomic (mishakula-group/community_sampling): Glycolysis / Gluconeogenesis
Organism: an organism or community that the file does not name
26 reactions and 29 genes.
The model file names no subsystems; reactions are grouped by the subsystem or pathway that their identifiers have in BiGG, VMH, KEGG or MetaCyc, so a group may be only a fragment of its pathway.

- 2-Phospho-D-glycerate0 [agri_c] + 0.01 agri_rxn00459_agri_c0_agri_c upper bound [fraction_reaction] <=> 0.01 agri_rxn00459_agri_c0_agri_c lower bound [fraction_reaction] + H2O0 [agri_c] + Phosphoenolpyruvate0 [agri_c]. 2-phospho-D-glycerate hydro-lyase (phosphoenolpyruvate-forming) (EC 4.2.1.11), encoded by agri_NZ_CP026363_1_1180634_1181917. KEGG R00658; MetaNetX MNXR97932.
- 0.01 agri_rxn00147_agri_c0_agri_c upper bound [fraction_reaction] + H2O0 [agri_c] + Pyruvate0 [agri_c] + ATP0 [agri_c] => Phosphoenolpyruvate0 [agri_c] + Phosphate0 [agri_c] + 3 H+0 [agri_c] + AMP0 [agri_c]. ATP:pyruvate,water phosphotransferase (EC 2.7.9.2), no gene assigned. KEGG R00199; MetaNetX MNXR103140.
- 0.01 agri_rxn00148_agri_c0_agri_c lower bound [fraction_reaction] + H+0 [agri_c] + ADP0 [agri_c] + Phosphoenolpyruvate0 [agri_c] => Pyruvate0 [agri_c] + ATP0 [agri_c]. ATP:pyruvate 2-O-phosphotransferase (EC 2.7.1.40), encoded by agri_NZ_CP026363_1_4516077_4514329. KEGG R00200; MetaNetX MNXR103371.
- D-Glucose0 [agri_c] + 0.01 agri_rxn00216_agri_c0_agri_c upper bound [fraction_reaction] + ATP0 [agri_c] => D-glucose-6-phosphate0 [agri_c] + H+0 [agri_c] + ADP0 [agri_c]. ATP:D-glucose 6-phosphotransferase (EC 2.7.1.1, 2.7.1.2), encoded by agri_NZ_CP026363_1_5157858_5158799. KEGG R00299; MetaNetX MNXR100612.
- 0.01 agri_rxn01100_agri_c0_agri_c upper bound [fraction_reaction] + ATP0 [agri_c] + 3-Phosphoglycerate0 [agri_c] <=> 0.01 agri_rxn01100_agri_c0_agri_c lower bound [fraction_reaction] + ADP0 [agri_c] + 1,3-Bisphospho-D-glycerate0 [agri_c]. ATP:3-phospho-D-glycerate 1-phosphotransferase (EC 2.7.2.3), encoded by agri_NZ_CP026363_1_1177025_1178200. KEGG R01512; MetaNetX MNXR102538.
- 0.01 agri_rxn00781_agri_c0_agri_c upper bound [fraction_reaction] + Phosphate0 [agri_c] + NAD0 [agri_c] + Glyceraldehyde3-phosphate0 [agri_c] <=> 1,3-Bisphospho-D-glycerate0 [agri_c] + 0.01 agri_rxn00781_agri_c0_agri_c lower bound [fraction_reaction] + H+0 [agri_c] + NADH0 [agri_c]. D-glyceraldehyde-3-phosphate:NAD+ oxidoreductase (phosphorylating) (EC 1.2.1.12), encoded by agri_NZ_CP026363_1_1175921_1176925 or agri_NZ_CP026363_1_4474459_4473485. KEGG R01061; MetaNetX MNXR100040.
- Ethanol0 [agri_c] + 0.01 agri_rxn00536_agri_c0_agri_c upper bound [fraction_reaction] + NADP0 [agri_c] <=> 0.01 agri_rxn00536_agri_c0_agri_c lower bound [fraction_reaction] + H+0 [agri_c] + NADPH0 [agri_c] + Acetaldehyde0 [agri_c]. Ethanol:NADP+ oxidoreductase (EC 1.1.1.2), encoded by agri_NZ_CP026363_1_1124604_1123453. KEGG R00746; MetaNetX MNXR95726.
- Dihydrolipolprotein0 [agri_c] + 0.01 agri_rxn06493_agri_c0_agri_c upper bound [fraction_reaction] + NAD0 [agri_c] <=> 0.01 agri_rxn06493_agri_c0_agri_c lower bound [fraction_reaction] + H+0 [agri_c] + NADH0 [agri_c] + Lipoylprotein0 [agri_c]. dihydrolipoylprotein:NAD+ oxidoreductase (EC 1.8.1.4, 1.6.4.3), encoded by agri_NZ_CP026363_1_2780832_2782238 or agri_NZ_CP026363_1_2975659_2977074 or agri_NZ_CP026363_1_3528446_3527031 or agri_NZ_CP026363_1_660984_662351. KEGG R03815; MetaNetX MNXR100069.
- Enzyme N6-(dihydrolipoyl)lysine0 [agri_c] + 0.01 agri_rxn15694_agri_c0_agri_c upper bound [fraction_reaction] + NAD0 [agri_c] <=> Enzyme N6-(lipoyl)lysine0 [agri_c] + 0.01 agri_rxn15694_agri_c0_agri_c lower bound [fraction_reaction] + H+0 [agri_c] + NADH0 [agri_c]. enzyme N6-(dihydrolipoyl)lysine:NAD+ oxidoreductase (EC 1.8.1.4, 1.6.4.3), encoded by agri_NZ_CP026363_1_2780832_2782238 or agri_NZ_CP026363_1_2975659_2977074 or agri_NZ_CP026363_1_3528446_3527031 or agri_NZ_CP026363_1_660984_662351.
- 0.01 agri_rxn01977_agri_c0_agri_c upper bound [fraction_reaction] + D-glucose-6-phosphate0 [agri_c] <=> 0.01 agri_rxn01977_agri_c0_agri_c lower bound [fraction_reaction] + beta-D-Glucose 6-phosphate0 [agri_c]. alpha-D-Glucose 6-phosphate ketol-isomerase (EC 5.3.1.9), encoded by agri_NZ_CP026363_1_4947694_4946351.
- 0.01 agri_rxn02380_agri_c0_agri_c upper bound [fraction_reaction] + beta-D-Glucose 6-phosphate0 [agri_c] <=> 0.01 agri_rxn02380_agri_c0_agri_c lower bound [fraction_reaction] + D-fructose-6-phosphate0 [agri_c]. beta-D-Glucose 6-phosphate ketol-isomerase (EC 5.3.1.9), encoded by agri_NZ_CP026363_1_4947694_4946351.
- beta-D-Glucose0 [agri_c] + 0.01 agri_rxn01169_agri_c0_agri_c upper bound [fraction_reaction] + ATP0 [agri_c] => beta-D-Glucose 6-phosphate0 [agri_c] + H+0 [agri_c] + ADP0 [agri_c]. ATP:beta-D-glucose 6-phosphotransferase (EC 2.7.1.1, 2.7.1.2), encoded by agri_NZ_CP026363_1_5157858_5158799. KEGG R01600; MetaNetX MNXR107081.
- 0.01 agri_rxn15249_agri_c0_agri_c upper bound [fraction_reaction] + ATP0 [agri_c] + alpha-D-Glucose0 [agri_c] => H+0 [agri_c] + ADP0 [agri_c] + alpha-D-Glucose 6-phosphate0 [agri_c]. ATP:alpha-D-glucose 6-phosphotransferase (EC 2.7.1.1, 2.7.1.2), encoded by agri_NZ_CP026363_1_5157858_5158799.
- 0.01 agri_rxn15364_agri_c0_agri_c upper bound [fraction_reaction] + alpha-D-Glucose 6-phosphate0 [agri_c] <=> 0.01 agri_rxn15364_agri_c0_agri_c lower bound [fraction_reaction] + beta-D-Fructose 6-phosphate0 [agri_c]. alpha-D-Glucose 6-phosphate ketol-isomerase (EC 5.3.1.9), encoded by agri_NZ_CP026363_1_4947694_4946351.
- 0.01 agri_rxn15493_agri_c0_agri_c upper bound [fraction_reaction] + ATP0 [agri_c] + beta-D-Fructose 6-phosphate0 [agri_c] => H+0 [agri_c] + ADP0 [agri_c] + beta-D-Fructose 1,6-bisphosphate0 [agri_c]. ATP:D-fructose-6-phosphate 1-phosphotransferase (EC 2.7.1.11), encoded by agri_NZ_CP026363_1_4517088_4516132.
- 0.01 agri_rxn15116_agri_c0_agri_c upper bound [fraction_reaction] + beta-D-Fructose 1,6-bisphosphate0 [agri_c] <=> 0.01 agri_rxn15116_agri_c0_agri_c lower bound [fraction_reaction] + Glycerone-phosphate0 [agri_c] + Glyceraldehyde3-phosphate0 [agri_c]. beta-D-fructose-1,6-bisphosphate D-glyceraldehyde-3-phosphate-lyase (glycerone-phosphate-forming) (EC 4.1.2.13, 4.1.2.7), encoded by agri_NZ_CP026363_1_974179_975030.
- Glyceraldehyde3-phosphate0 [agri_c] + 0.01 agri_rxn00747_agri_c0_agri_c upper bound [fraction_reaction] <=> 0.01 agri_rxn00747_agri_c0_agri_c lower bound [fraction_reaction] + Glycerone-phosphate0 [agri_c]. D-glyceraldehyde-3-phosphate aldose-ketose-isomerase (EC 5.3.1.1), encoded by agri_NZ_CP026363_1_1178231_1178977. KEGG R01015; MetaNetX MNXR104918.
- 0.01 agri_rxn00786_agri_c0_agri_c upper bound [fraction_reaction] + D-fructose-1,6-bisphosphate0 [agri_c] <=> 0.01 agri_rxn00786_agri_c0_agri_c lower bound [fraction_reaction] + Glycerone-phosphate0 [agri_c] + Glyceraldehyde3-phosphate0 [agri_c]. D-fructose-1,6-bisphosphate D-glyceraldehyde-3-phosphate-lyase (glycerone-phosphate-forming) (EC 4.1.2.13, 4.1.2.7), encoded by agri_NZ_CP026363_1_974179_975030. KEGG R01068; MetaNetX MNXR99459.
- 0.01 agri_rxn00779_agri_c0_agri_c upper bound [fraction_reaction] + H2O0 [agri_c] + NADP0 [agri_c] + Glyceraldehyde3-phosphate0 [agri_c] => 3-Phosphoglycerate0 [agri_c] + 2 H+0 [agri_c] + NADPH0 [agri_c]. D-glyceraldehyde 3-phosphate:NADP+ oxidoreductase (EC 1.2.1.9), encoded by agri_NZ_CP026363_1_1307951_1309396 or agri_NZ_CP026363_1_1632540_1633955 or agri_NZ_CP026363_1_3784139_3782727 or agri_NZ_CP026363_1_4363158_4361761 or agri_NZ_CP026363_1_689563_690966 or agri_NZ_CP026363_1_821965_823377. KEGG R01058; MetaNetX MNXR106811.
- 0.01 agri_rxn01106_agri_c0_agri_c upper bound [fraction_reaction] + 2-Phospho-D-glycerate0 [agri_c] <=> 0.01 agri_rxn01106_agri_c0_agri_c lower bound [fraction_reaction] + 3-Phosphoglycerate0 [agri_c]. 2-Phospho-D-glycerate 2,3-phosphomutase (EC 5.4.2.12), encoded by agri_NZ_CP026363_1_1179020_1180543. KEGG R01518; MetaNetX MNXR102547.
- 0.01 agri_rxn15494_agri_c0_agri_c upper bound [fraction_reaction] + H2O0 [agri_c] + beta-D-Fructose 1,6-bisphosphate0 [agri_c] => Phosphate0 [agri_c] + beta-D-Fructose 6-phosphate0 [agri_c]. beta-D-Fructose 1,6-bisphosphate 1-phosphohydrolase (EC 3.1.3.11), encoded by agri_NZ_CP026363_1_1509230_1508277 or agri_NZ_CP026363_1_977084_978028.
- 0.01 agri_rxn00154_agri_c0_agri_c upper bound [fraction_reaction] + Pyruvate0 [agri_c] + NAD0 [agri_c] + CoA0 [agri_c] => Acetyl-CoA0 [agri_c] + CO20 [agri_c] + NADH0 [agri_c]. pyruvate:NAD+ 2-oxidoreductase (CoA-acetylating) (EC 1.8.1.4, 1.6.4.3), encoded by ((agri_NZ_CP026363_1_2778345_2779310 or agri_NZ_CP026363_1_2973319_2974287 or agri_NZ_CP026363_1_3526001_3525021) and agri_NZ_CP026363_1_2972246_2973280) or agri_NZ_CP026363_1_2779431_2780819 or agri_NZ_CP026363_1_2780832_2782238 or agri_NZ_CP026363_1_2975659_2977074 or agri_NZ_CP026363_1_3528446_3527031 or agri_NZ_CP026363_1_660984_662351. KEGG R00209; MetaNetX MNXR102425.
- DPG0 [agri_c] + 0.01 agri_rxn01104_agri_c0_agri_c upper bound [fraction_reaction] + H2O0 [agri_c] => Phosphate0 [agri_c] + 2 H+0 [agri_c] + 3-Phosphoglycerate0 [agri_c]. 2,3-bisphospho-D-glycerate 2-phosphohydrolase (EC 5.4.2.11, 3.1.3.13), no gene assigned.
- 0.01 agri_rxn00518_agri_c0_agri_c upper bound [fraction_reaction] + D-Glucose0 [agri_c] + ITP0 [agri_c] => H+0 [agri_c] + D-glucose-6-phosphate0 [agri_c] + IDP0 [agri_c]. ITP:D-glucose 6-phosphotransferase (EC 2.7.1.1, 2.7.1.2), encoded by agri_NZ_CP026363_1_5157858_5158799. KEGG R00725; MetaNetX MNXR105324.
- 0.01 agri_rxn00841_agri_c0_agri_c upper bound [fraction_reaction] + D-Glucose0 [agri_c] + dATP0 [agri_c] => H+0 [agri_c] + D-glucose-6-phosphate0 [agri_c] + dADP0 [agri_c]. dATP:D-glucose 6-phosphotransferase (EC 2.7.1.1, 2.7.1.2), encoded by agri_NZ_CP026363_1_5157858_5158799. KEGG R01139; MetaNetX MNXR105325.
- 0.01 agri_rxn02342_agri_c0_agri_c upper bound [fraction_reaction] + 2-Hydroxyethyl-ThPP0 [agri_c] + Lipoamide0 [agri_c] <=> 0.01 agri_rxn02342_agri_c0_agri_c lower bound [fraction_reaction] + TPP0 [agri_c] + S-Acetyldihydrolipoamide0 [agri_c]. R03270 (EC 1.2.4.1), encoded by (agri_NZ_CP026363_1_2778345_2779310 or agri_NZ_CP026363_1_2973319_2974287 or agri_NZ_CP026363_1_3526001_3525021) and agri_NZ_CP026363_1_2972246_2973280.